Exchange and demand reactions in Bifidobacterium merycicum
Subsystem of 78345.0 (lanl/friendlyNets), a genome-scale metabolic model of Bifidobacterium merycicum. It holds 94 reactions.

Boundary reactions, extracellular space, both ways: L-methionine R-oxide; Pb; L-alanylglycine; ala-L-Thr-L; ala-L-glu-L; Salicin; L-Proline; Na+; Cd2+; GLUM; D-Fructose; H2O; Cu2+; H+; L-Leucine; L-Arabinose; D-Mannitol; Cys-Gly; NH3; Ni2+; Maltose; K+; Glycerol; Gly-Met; Phosphate; L-Methionine; Zn2+; ala-L-asp-L; Sucrose; Dulcose; Gly-Phe; L-Glutamate; GABA; L-Arginine; Xylose; D-Methionine; N-Acetyl-D-glucosamine; Gly-Cys; Ursin; XAN; Gly-Gln; L-Asparagine; Allantoin; Riboflavin; Amylotriose; Sorbitol; Galactose; Cytosine; D-Mannose; Thiamin; Fe2+; L-Tryptophan; Gly-Tyr; Mn2+; Co2+; L-Methionine S-oxide; Cl-; Hg2+; Ala-Leu; gly-asp-L; D-Glucose; TRHL; HYXN; gly-pro-L; Mg; Maltohexaose; Gly-Leu; L-Tyrosine; L-Isoleucine; BIOT; gly-glu-L; Ala-Gln; Uracil; met-L-ala-L; L-Valine; gly-asn-L; Thymine; Ala-His; L-Phenylalanine; L-Cystine; Ala-Ala; fe3; O2; CO2.

Boundary reactions, cytosol, leaves the system: Biomass; glycogen(n-1); S-Adenosyl-4-methylthio-2-oxobutanoate.

Boundary reactions, extracellular space, enters the system: Folate; GSH; Ca2+; 8-Amino-7-oxononanoate; Heme; 1,2-Diacyl-sn-glycerol dioctadecanoyl.

Boundary reactions, extracellular space, leaves the system: 7-8-Diaminononanoate.